Nucleotide interconversion in Bacillus cereus BMG1 7
Subsystem of AGORA2 Bacillus cereus BMG1 7, a genome-scale metabolic model of Bacillus cereus BMG1 7, version 2.01. It holds 77 reactions and 76 genes.

1. 2,3-Cyclic UMP 3-nucleotidohydrolase, EC 3.1.4.16
   2,3-cyclic UMP(1-) + H2O -> 3-UMP(2-) + H+  (cytosol)
   Genes: WP_000748647.1 or IES_RS07825 or IES_RS05615 or IES_RS21210 or WP_001171087.1 or IES_RS07830

2. 2,3-Cyclic CMP 3-nucleotidohydrolase, EC 3.1.4.16
   2,3-Cyclic CMP + H2O -> 3-cmp + H+  (cytosol)
   Genes: IES_RS21210 or IES_RS05615 or WP_001171087.1 or IES_RS07830 or WP_000748647.1 or IES_RS07825

3. 2,3-Cyclic AMP 3-nucleotidohydrolase, EC 3.1.4.16
   2,3-Cyclic AMP + H2O -> 3-AMP(2-) + H+  (cytosol)
   Genes: IES_RS21210 or IES_RS05615 or WP_001171087.1 or IES_RS07830 or WP_000748647.1 or IES_RS07825

4. 2,3-Cyclic GMP 3-nucleotidohydrolase, EC 3.1.4.16
   2,3-Cyclic GMP + H2O -> 3-GMP + H+  (cytosol)
   Genes: IES_RS05615 or IES_RS21210 or WP_001171087.1 or IES_RS07830 or WP_000748647.1 or IES_RS07825

5. Adenylate Kinase, EC 2.7.4.3
   AMP + ATP <-> 2 ADP  (cytosol)
   Genes: 1053196.3.5719_17.peg

6. adenylate kinase (Inorganic triphosphate), EC 2.7.4.3
   AMP + triphosphate(5-) <-> ADP + Diphosphate  (cytosol)
   Genes: WP_001048989.1 or IES_RS12215

7. Adentylate Kinase (GTP), EC 2.7.4.10, 2.7.4.4
   AMP + GTP <-> ADP + GDP  (cytosol)
   Genes: 1053196.3.5719_17.peg

8. Adenylate Cyclase, EC 4.6.1.1
   ATP -> 3,5-cyclic AMP(1-) + Diphosphate  (cytosol)
   Genes: IES_RS19730 or IES_RS19730

9. ADPribose Diphosphatase, EC 3.6.1.13
   ADPribose + H2O -> AMP + 2 H+ + alpha-D-Ribose 5-phosphate  (cytosol)
   Genes: WP_000153584.1 or IES_RS05755 or WP_000067041.1

10. 3, 5-Bisphosphate Nucleotidase, EC 3.1.3.7, 3.1.3.97
   H2O + adenosine 3,5-bismonophosphate(4-) -> AMP + phosphate  (cytosol)

11. ATPcytidine 5-Phosphotransferase, EC 2.7.1.213, 2.7.1.48
   ATP + Cytidine -> ADP + CMP + H+  (cytosol)
   Genes: IES_RS04280 or (IES_RS22860 or WP_000537078.1 or WP_000106112.1 or IES_RS22555 or WP_001080555.1)

12. cytidine kinase (GTP), EC 2.7.1.213, 2.7.1.48
   Cytidine + GTP -> CMP + GDP + H+  (cytosol)
   Genes: IES_RS04280 or (WP_001080555.1 or WP_000106112.1 or IES_RS22555 or IES_RS22860 or WP_000537078.1)

13. Cytidylate Kinase (CMP), EC 2.7.4.14, 2.7.4.25
   ATP + CMP <-> ADP + CDP  (cytosol)
   Genes: WP_000361252.1 or IES_RS18225

14. adenylate kinase (CTP)
   AMP + CTP <-> ADP + CDP  (cytosol)
   Genes: 1053196.3.5719_17.peg

15. Nucleoside-Diphosphate Kinase (ATP:CDP), EC 2.7.4.6
   ATP + CDP <-> ADP + CTP  (cytosol)
   Genes: IES_RS18135 or WP_000415883.1

16. ribonucleoside-triphosphate reductase (CTP), EC 1.17.4.2
   CTP + Reduced thioredoxin -> dCTP + H2O + Oxidized thioredoxin  (cytosol)
   Genes: IES_RS08320 or WP_000940073.1

17. adenylate kinase (dCTP)
   AMP + dCTP <-> ADP + dCDP  (cytosol)
   Genes: 1053196.3.5719_17.peg

18. Cytidylate Kinase (dCMP), EC 2.7.4.13, 2.7.4.14, 2.7.4.25
   ATP + dCMP <-> ADP + dCDP  (cytosol)
   Genes: WP_000361252.1 or IES_RS18225

19. Nucleoside-Diphosphate Kinase (ATP:dCDP), EC 2.7.4.6
   ATP + dCDP <-> ADP + dCTP  (cytosol)
   Genes: IES_RS18135 or WP_000415883.1

20. Ribonucleoside-Diphosphate Reductase (CDP), EC 1.17.4.1
   CDP + Reduced thioredoxin -> dCDP + H2O + Oxidized thioredoxin  (cytosol)
   Genes: unknown gene and IES_RS18950 and IES_RS18955

21. Deoxyuridine Kinase (ATP:Deoxyuridine), EC 2.7.1.145, 2.7.1.21
   ATP + Deoxyuridine -> ADP + dUMP + H+  (cytosol)
   Genes: (IES_RS25030 or WP_000280860.1) or WP_000380499.1

22. Thymidylate Synthase, EC 2.1.1.45
   dUMP + 5,10-Methylenetetrahydrofolate -> 7,8-Dihydrofolate + dTMP  (cytosol)
   Genes: 1053196.3.4600_20.peg

23. DTMP Kinase, EC 2.7.4.12, 2.7.4.13, 2.7.4.9
   ATP + dTMP -> ADP + dTDP  (cytosol)
   Genes: WP_000677214.1 or IES_RS24055

24. adenylate kinase (dTTP)
   AMP + dTTP <-> ADP + dTDP  (cytosol)
   Genes: 1053196.3.5719_17.peg

25. Nucleoside-Diphosphate Kinase (ATP:dTDP), EC 2.7.4.6
   ATP + dTDP <-> ADP + dTTP  (cytosol)
   Genes: IES_RS18135 or WP_000415883.1

26. ATP:dUMP Phosphotransferase, EC 3.2.1.18
   ATP + dUMP <-> ADP + dUDP  (cytosol)
   Genes: WP_001257741.1 or IES_RS06950

27. adenylate kinase (dUTP)
   AMP + dUTP <-> ADP + dUDP  (cytosol)
   Genes: 1053196.3.5719_17.peg

28. Nucleoside-Diphosphate Kinase (ATP:dUDP), EC 2.7.4.6
   ATP + dUDP <-> ADP + dUTP  (cytosol)
   Genes: IES_RS18135 or WP_000415883.1

29. Deoxyuridine Phosphorylase, EC 2.4.2.1, 2.4.2.2, 2.4.2.3, 2.4.2.4
   Deoxyuridine + phosphate <-> 2-Deoxy-D-ribose 1-phosphate + uracil  (cytosol)
   Genes: (IES_RS05795 or IES_RS18395 or IES_RS01455) or (WP_001243066.1 or IES_RS16585 or WP_001983022.1 or IES_RS05800) or (WP_000110707.1 or WP_001078446.1)

30. Inosine hydrolase, EC 3.2.2.8
   H2O + Inosine -> Hypoxanthine + D-ribose  (cytosol)
   Genes: (IES_RS28980 or IES_RS08580 or WP_001125064.1 or WP_001223686.1 or IES_RS00270 or IES_RS31340 or IES_RS22020) or WP_001114479.1

31. Hypoxanthine:Oxygen Oxidoreductase, EC 1.17.3.2
   H2O + Hypoxanthine + O2 -> Hydrogen peroxide + Xanthine  (cytosol)
   Genes: WP_000940073.1

32. Purine-Nucleoside Phosphorylase (Xanthosine), EC 2.4.2.-, 2.4.2.1
   phosphate + xanthosine <-> alpha-D-Ribose 1-phosphate + Xanthine  (cytosol)
   Genes: (IES_RS05795 or IES_RS18395 or IES_RS01455) or (WP_001078446.1 or WP_000110707.1)

33. Purine-Nucleoside Phosphorylase (Adenosine), EC 2.4.2.1
   Adenosine + phosphate <-> Adenine + alpha-D-Ribose 1-phosphate  (cytosol)
   Genes: (IES_RS05795 or IES_RS18395 or IES_RS01455) or (WP_001078446.1 or WP_000110707.1)

34. adenine deaminase, EC 3.5.4.2
   Adenine + H2O + H+ -> Hypoxanthine + Ammonium  (cytosol)
   Genes: WP_000504436.1 or IES_RS22685

35. Nucleoside-Diphosphate Kinase (ATP:GDP), EC 2.7.4.6
   ATP + GDP <-> ADP + GTP  (cytosol)
   Genes: IES_RS18135 or WP_000415883.1

36. Nucleoside-Diphosphate Kinase (ATP:DIDP), EC 2.7.4.6
   ATP + dIDP <-> ADP + dITP(4-)  (cytosol)
   Genes: WP_000415883.1

37. Nucleoside-Diphosphate Kinase (ATP:UDP), EC 2.7.4.6
   ATP + UDP <-> ADP + UTP  (cytosol)
   Genes: 1053196.3.2510_16.peg

38. CTP Synthase (NH3), EC 6.3.4.2
   ATP + Ammonium + UTP -> ADP + CTP + 2 H+ + phosphate  (cytosol)
   Genes: (IES_RS24990 or WP_000846982.1) or (IES_RS03080 or WP_000412315.1)

39. UTPcytidine 5-phosphotransferase, EC 2.7.1.48
   Cytidine + UTP -> CMP + H+ + UDP  (cytosol)
   Genes: IES_RS04280 or (WP_001080555.1 or IES_RS22555 or WP_000106112.1 or IES_RS22860 or WP_000537078.1)

40. ribonucleoside-triphosphate reductase (UTP), EC 1.17.4.2
   Reduced thioredoxin + UTP -> dUTP + H2O + Oxidized thioredoxin  (cytosol)
   Genes: IES_RS08320 or WP_000940073.1

41. Uridine triphosphate:AMP phosphotransferase, EC 2.7.4.10
   AMP + UTP <-> ADP + UDP  (cytosol)
   Genes: 1053196.3.5719_17.peg

42. ATP:nucleoside-phosphate phosphotransferase
   ATP + Nucleoside phosphate <-> ADP + Nucleoside diphosphate  (cytosol)
   Genes: WP_001257741.1 or IES_RS06950

43. 5-Nucleotidase (AMP), EC 3.1.3.5
   AMP + H2O -> Adenosine + phosphate  (cytosol)
   Genes: IES_RS23165 or IES_RS05725

44. Adenosine Kinase, EC 2.7.1.20, 2.7.1.74
   Adenosine + ATP -> ADP + AMP + H+  (cytosol)
   Genes: IES_RS03310 or WP_000219309.1

45. guanosine-3,5-bis(diphosphate) 3-diphosphatase, EC 3.1.7.2
   H2O + Guanosine 3,5-bis(diphosphate) -> GDP + Diphosphate  (cytosol)
   Genes: IES_RS30250

46. Ribonucleoside-Diphosphate Reductase (ADP), EC 1.17.4.1
   ADP + Reduced thioredoxin -> dADP + H2O + Oxidized thioredoxin  (cytosol)
   Genes: unknown gene and IES_RS18955 and IES_RS18950

47. adenylate kinase (dATP)
   AMP + dATP <-> ADP + dADP  (cytosol)
   Genes: 1053196.3.5719_17.peg

48. guanylate kinase (GMPdATP), EC 2.7.4.8
   dATP + GMP <-> dADP + GDP  (cytosol)
   Genes: WP_001257741.1 or IES_RS06950

49. Nucleoside-Diphosphate Kinase (ATP:dADP), EC 2.7.4.6
   ATP + dADP <-> ADP + dATP  (cytosol)
   Genes: IES_RS18135 or WP_000415883.1

50. ATP:AMP Phosphotransferase Ec:2.7.4.11
   ATP + dAMP(2-) <-> ADP + dADP  (cytosol)
   Genes: WP_001048989.1 or IES_RS12215

51. Ribonucleoside-Diphosphate Reductase (GDP), EC 1.17.4.1
   GDP + Reduced thioredoxin -> dGDP + H2O + Oxidized thioredoxin  (cytosol)
   Genes: unknown gene and IES_RS18955 and IES_RS18950

52. adenylate kinase (dGTP)
   AMP + dGTP <-> ADP + dGDP  (cytosol)
   Genes: 1053196.3.5719_17.peg

53. Deoxyguanylate Kinase (dGMP:ATP), EC 2.7.4.12, 2.7.4.13, 2.7.4.8
   ATP + dGMP <-> ADP + dGDP  (cytosol)
   Genes: (IES_RS06950 or WP_001257741.1) or (IES_RS06950 or WP_001257741.1)

54. Nucleoside-Diphosphate Kinase (ATP:dGDP), EC 2.7.4.6
   ATP + dGDP <-> ADP + dGTP  (cytosol)
   Genes: IES_RS18135 or WP_000415883.1

55. Ribonucleoside-Diphosphate Reductase (UDP), EC 1.17.4.1
   Reduced thioredoxin + UDP -> dUDP + H2O + Oxidized thioredoxin  (cytosol)
   Genes: IES_RS18955 and IES_RS18950 and unknown gene

56. ribonucleoside-triphosphate reductase (ATP), EC 1.17.4.2
   ATP + Reduced thioredoxin -> dATP + H2O + Oxidized thioredoxin  (cytosol)
   Genes: IES_RS08320 or WP_000940073.1

57. ribonucleoside-triphosphate reductase (GTP), EC 1.17.4.2
   GTP + Reduced thioredoxin -> dGTP + H2O + Oxidized thioredoxin  (cytosol)
   Genes: IES_RS08320 or WP_000940073.1

58. Sulfate Adenylyltransferase, EC 2.7.7.4
   ATP + H+ + sulfate -> 5-adenylyl sulfate(2-) + Diphosphate  (cytosol)
   Genes: 1053196.3.3871_4.peg or 1053196.3.3873_11.peg

59. Adenylyl-Sulfate Kinase, EC 2.7.1.25
   5-adenylyl sulfate(2-) + ATP -> ADP + H+ + Phosphoadenosine phosphosulfate  (cytosol)
   Genes: 1053196.3.2601.peg

60. Thymidine Kinase (ATP:Thymidine), EC 2.7.1.145, 2.7.1.21
   ATP + Thymidine -> ADP + dTMP + H+  (cytosol)
   Genes: (WP_000280860.1 or IES_RS25030) or WP_000380499.1

61. UMP Kinase, EC 2.7.4.14, 2.7.4.22, 2.7.4.4
   ATP + UMP <-> ADP + UDP  (cytosol)
   Genes: (WP_001048989.1 or IES_RS12215) or (WP_001257741.1 or IES_RS06950)

62. Adenylosuccinate Synthase, EC 6.3.4.4
   L-aspartate + GTP + IMP -> N6-(1,2-Dicarboxyethyl)-AMP + GDP + 2 H+ + phosphate  (cytosol)
   Genes: 1053196.3.3514.peg

63. ITPcytidine 5-phosphotransferase, EC 2.7.4.14
   Cytidine + ITP(3-) -> CMP + H+ + IDP(3-)  (cytosol)
   Genes: IES_RS18225 or WP_000361252.1

64. Nucleoside-Diphosphate Kinase (ATP:IDP), EC 2.7.4.6
   ATP + IDP(3-) <-> ADP + ITP(3-)  (cytosol)
   Genes: IES_RS18135 or WP_000415883.1

65. Deoxyadenosine Kinase, EC 2.7.1.145, 2.7.1.74, 2.7.1.76
   ATP + 2-deoxyadenosine -> ADP + dAMP(2-) + H+  (cytosol)
   Genes: (IES_RS24115 or WP_000148218.1 or IES_RS24110) and (IES_RS24115 or IES_RS24110)

66. 5-Nucleotidase (dAMP), EC 3.1.3.5, 3.1.3.89
   dAMP(2-) + H2O -> 2-deoxyadenosine + phosphate  (cytosol)
   Genes: IES_RS05725 or IES_RS23165

67. Guanylate Kinase (GMP:ATP), EC 2.7.4.8
   ATP + GMP <-> ADP + GDP  (cytosol)
   Genes: (IES_RS06950 or WP_001257741.1) or (WP_001257741.1 or IES_RS06950)

68. GMP Reductase, EC 1.7.1.7
   GMP + 2 H+ + NADPH -> IMP + NADP+ + Ammonium  (cytosol)
   Genes: 1053196.3.3527.peg

69. IMP Dehydrogenase, EC 1.1.1.205
   H2O + IMP + NAD+ -> H+ + NADH + Xanthosine 5-phosphate  (cytosol)
   Genes: 1053196.3.6056_19.peg

70. GMP Synthase, EC 6.3.5.2
   ATP + L-glutamine + H2O + Xanthosine 5-phosphate -> AMP + L-glutamate + GMP + 2 H+ + Diphosphate  (cytosol)
   Genes: 1053196.3.3485_17.peg

71. 5-Nucleotidase (GMP), EC 3.1.3.5
   GMP + H2O -> Guanosine + phosphate  (cytosol)
   Genes: IES_RS05725 or IES_RS23165

72. Guanosine ribohydrolase, EC 3.2.2.1
   Guanosine + H2O -> Guanine + D-ribose  (cytosol)
   Genes: IES_RS00270 or IES_RS28980 or IES_RS08580 or WP_001125064.1 or WP_001223686.1 or IES_RS31340 or IES_RS22020

73. Guanosine Aminohydrolase, EC 3.5.4.15
   Guanosine + H2O + H+ <-> Ammonium + xanthosine  (cytosol)
   Genes: WP_000803961.1 or IES_RS18655

74. Xanthosine hydrolase, EC 3.2.2.8
   H2O + xanthosine -> D-ribose + Xanthine  (cytosol)
   Genes: IES_RS22020 or IES_RS31340 or IES_RS00270 or WP_001125064.1 or WP_001223686.1 or IES_RS08580 or IES_RS28980

75. 5-Nucleotidase (XMP), EC 3.1.3.5
   H2O + Xanthosine 5-phosphate -> phosphate + xanthosine  (cytosol)
   Genes: IES_RS05725 or IES_RS23165

76. 5-Nucleotidase (dGMP), EC 3.1.3.5, 3.1.3.89
   dGMP + H2O -> Deoxyguanosine + phosphate  (cytosol)
   Genes: IES_RS05725 or IES_RS23165

77. ATP:Deoxyguanosine 5-Phosphotransferase, EC 2.7.1.113
   ATP + Deoxyguanosine -> ADP + dGMP + H+  (cytosol)
   Genes: ((IES_RS24115 or IES_RS24110) and (WP_000148218.1 or IES_RS24110 or IES_RS24115)) or (IES_RS24110 or WP_000148218.1 or IES_RS24115)